Cationic antimicrobial peptide (CAMP) resistance - Streptomyces noursei NK660
KEGG pathway salu01503
Organism: Streptomyces noursei NK660 (Prokaryotes > Bacteria > Actinomycetota > Streptomyces)
Projected from a reference pathway through KEGG orthologs, so not all of it need apply to this organism.
Class: Human Diseases > Drug resistance: antimicrobial

Cationic antimicrobial peptides (CAMPs) play an important role in host defense against microbial infection and are key components of the innate immune response. These are found among all classes of life ranging from prokaryotes to humans. In addition to the natural peptides, thousands of synthetic variants have been produced. CAMPs weaken the integrity of the bacterial inner and outer membranes and subsequently kill bacterial cells. On the other hand, bacteria have developed a number of mechanisms against CAMPs. These resistance mechanisms include decreased affinity to CAMPs by substitution of anionic cell surface constituents with cationic molecules; biosynthesis and crosslinking of cell envelope components; external trapping mechanisms that bind or neutralize the CAMPs by direct secretion of proteins, or the release of CAMPs binding molecules from the host cell surface; membrane efflux pumps; and production of peptidases.

[Genes]
- DC74_2792: hypothetical protein [K01448; EC 3.5.1.28]
- DC74_4195: peptidyl-prolyl cis-trans isomerase [K03767; EC 5.2.1.8]
